One subsystem of Prokaryote_Universal (emmamglass/reconstructor), a genome-scale metabolic model of an organism or community that the file does not name: 12 reactions.
The model file names no subsystems; reactions are grouped by the subsystem or pathway that their identifiers have in BiGG, VMH, KEGG or MetaCyc, so a group may be only a fragment of its pathway.

1. RXN-7062, EC 2.4.1.-
   Curcumin + UDP-GLUCOSE <-> UDP + Curcumin monoglucoside  (cytosol)

2. RXN-7063, EC 2.4.1.-
   Curcumin monoglucoside + UDP-GLUCOSE -> UDP + Curcumin diglucoside  (cytosol)

3. RXN-7065, EC 2.4.1.-
   Curcumin diglucoside + UDP-GLUCOSE <-> UDP + curcumin 4'-O-beta-D-gentiobiosyl 4''-O-beta-D-glucoside  (cytosol)

4. RXN-7067, EC 2.4.1.-
   curcumin 4'-O-beta-D-gentiobiosyl 4''-O-beta-D-glucoside + UDP-GLUCOSE <-> UDP + curcumin 4',4''-O-beta-D-digentiobioside  (cytosol)

5. RXN-7067, EC 2.4.1.-
   UDP-glucose + curcumin 4'-O-beta-D-gentiobiosyl 4''-O-beta-D-glucoside <-> UDP + curcumin 4',4''-O-beta-D-digentiobioside  (cytosol)

6. RXN-7065, EC 2.4.1.-
   UDP-glucose + Curcumin diglucoside <-> UDP + curcumin 4'-O-beta-D-gentiobiosyl 4''-O-beta-D-glucoside  (cytosol)

7. RXN-7064, EC 2.4.1.-
   Curcumin monoglucoside + UDP-GLUCOSE <-> UDP + curcumin 4'-O-beta-D-gentiobioside  (cytosol)

8. RXN-7066, EC 2.4.1.-
   curcumin 4'-O-beta-D-gentiobioside + UDP-GLUCOSE -> UDP + curcumin 4'-O-beta-D-gentiobiosyl 4''-O-beta-D-glucoside  (cytosol)

9. RXN-7064, EC 2.4.1.-
   UDP-glucose + Curcumin monoglucoside <-> UDP + curcumin 4'-O-beta-D-gentiobioside  (cytosol)

10. RXN-7066, EC 2.4.1.-
   UDP-glucose + curcumin 4'-O-beta-D-gentiobioside -> UDP + curcumin 4'-O-beta-D-gentiobiosyl 4''-O-beta-D-glucoside  (cytosol)

11. rxn43412_c
   UDP-glucose + curcumin 4'-O-beta-D-gentiobioside <-> UDP + curcumin 4'-O-beta-D-gentiotrioside  (cytosol)

12. rxn44588_c
   UDP-glucose + curcumin 4'-O-beta-D-gentiotrioside <-> UDP + curcumin 4'-O-beta-D-gentiotetraside  (cytosol)

Subsystem: curcumin glucoside biosynthesis